1101_or_mb1_mdr_rdr_dp_mb2_lib_bz_fix (JorgeAEP/JorgeEspejel_MasterThesis): Alternate Carbon, Levulinate Metabolism
Organism: an organism or community that the file does not name
7 reactions and 1 gene.
The model file names no subsystems; reactions are grouped by the subsystem or pathway that their identifiers have in BiGG, VMH, KEGG or MetaCyc, so a group may be only a fragment of its pathway.

reaction | equation | compartment | EC | gene rule | PMID
Levulinate CoA ligase | 4 Oxopentanoate + ATP + CoA → 4 Oxopentanoyl CoA + AMP + Diphosphate | cytosol | - | - | -
4 Oxopentanoyl CoA 4 dehydrogenase (NAD) | 4 Oxopentanoyl CoA + H+ + NADH → 4 Hydroxypentanoyl CoA + NAD+ | cytosol | - | HAOEBK_00764 | -
4 Hydroxypentanoyl CoA kinase | 4 Hydroxypentanoyl CoA + ATP → 4 Phosphooxypentanoyl CoA + ADP + H+ | cytosol | - | - | -
4 (Phosphooxy pentanoyl CoA mutase | 4 Phosphooxypentanoyl CoA → 3 Pentenoyl CoA + Phosphate | cytosol | - | - | -
4 (Phosphooxy pentanoyl CoA mutase | 3 Pentenoyl CoA ⇌ 2 Pentenoyl CoA | cytosol | - | - | -
4 (Phosphooxy pentanoyl CoA mutase | 2 Pentenoyl CoA + H2O → 3-Hydroxypentoyl-CoA | cytosol | - | - | -
4 Oxopentanoyl CoA 4 dehydrogenase (NADP) | 4 Oxopentanoyl CoA + H+ + NADPH → 4 Hydroxypentanoyl CoA + NADP+ | cytosol | - | HAOEBK_00764 | -